Exchange and demand reactions in an organism or community that the file does not name
Subsystem of ModelinRefCondition_4h2oglt_c (bgoli/cbmpy-dev), a genome-scale metabolic model of an organism or community that the file does not name. It holds 61 reactions.

Boundary reactions, cytosol, both ways: DNA; Cyanophycin (multi-Larginyl-poli [L--aspartic acid]) polimer (n); Growing PHB granule; N1-(alpha-D-ribosyl)-5,6-dimethylbenzimidazole.

Boundary reactions, extracellular space, both ways: Phosphate; Fe3+; potassium; Sulfate; H2O; Cu2+; Fe2+; magnesium; Bicarbonate; O2; Sodium; Mn2+; Molybdate; Nitrate; nickel; Calcium; Co2+; H+; Zinc.

Boundary reactions, extracellular space, leaves the system: L-Alanine; L-Glutamate; L-Lysine; Glycine; Ammonium; L-Malate; Succinate; Spermidine; L-Histidine; Cyanate; H2; Pyruvate; L-Leucine; Acetate; Citrate; L-Serine; L-Glutamine; butane-2,3-diol; Putrescine; L-Arginine; D-Glucose; Fumarate; L-Proline; Ethanol; Urea; D-Fructose; CO2; Carbon monoxide; Sucrose; 2-Oxoglutarate; 2-(beta-D-Glucosyl)-sn-glycerol.

Boundary reactions, cytosol, leaves the system: Glycogen; 4-Hydroxy-2-oxoglutarate; 5-Methylthio-5-deoxy-D-ribulose 1-phosphate; PHB granule; DNA 5-methylcytosine; Cyanophycin (multi-Larginyl-poli [L--aspartic acid]) polimer (n+2).

Boundary reactions, extracellular space, enters the system: Photon.